Glycolysis/gluconeogenesis in Helicobacter pylori GAM83Bi
Subsystem of AGORA2 Helicobacter pylori GAM83Bi, a genome-scale metabolic model of Helicobacter pylori GAM83Bi, version 2.01. It holds 22 reactions and 21 genes.
Reactions are grouped by the subsystem they have in other AGORA2 strains.

reaction | equation | compartment | EC | gene rule | PMID
alcohol dehydrogenase (ethanol) | Ethanol + NAD+ ⇌ Acetaldehyde + H+ + NADH | cytoplasm | 1.1.1.1, 1.1.1.71 | HMPREF1427_RS02515 or HMPREF1427_RS07045 or WP_025451526.1 or HMPREF1427_RS02515 or HMPREF1427_RS07045 or WP_025451526.1 | -
Aldehyde Dehydrogenase (Acetaldehyde, NAD) | Acetaldehyde + H2O + NAD+ → Acetate + 2 H+ + NADH | cytoplasm | 1.2.1.3, 1.2.1.5 | WP_001964969.1 | -
Enolase | D-Glycerate 2-phosphate ⇌ H2O + Phosphoenolpyruvate | cytoplasm | 4.2.1.11 | 1159055.3.995_3.peg | -
Fructose-Bisphosphate Aldolase | D-Fructose 1,6-bisphosphate ⇌ Dihydroxyacetone phosphate + Glyceraldehyde 3-phosphate | cytoplasm | 4.1.2.13 | 1159055.3.1016_5.peg | -
Triose-Phosphate Isomerase | Dihydroxyacetone phosphate ⇌ Glyceraldehyde 3-phosphate | cytoplasm | 5.3.1.1 | 1159055.3.1035_45.peg | -
Glyceraldehyde-3-Phosphate Dehydrogenase | Glyceraldehyde 3-phosphate + NAD+ + phosphate ⇌ 3-Phospho-D-glyceroyl phosphate + H+ + NADH | cytoplasm | 1.2.1.12, 1.2.1.59 | 1159055.3.1394_11.peg or 1159055.3.1603_11.peg | -
Diphosphoglyceromutase | 3-Phospho-D-glyceroyl phosphate ⇌ 2,3-bisphosphonato-D-glycerate(5-) + H+ | cytoplasm | 5.4.2.4 | HMPREF1427_RS03275 | -
Phosphoglycerate Kinase | 3-Phospho-D-glycerate + ATP ⇌ 3-Phospho-D-glyceroyl phosphate + ADP | cytoplasm | 2.7.2.3 | 1159055.3.1395_30.peg | -
Fructose-Bisphosphatase | D-Fructose 1,6-bisphosphate + H2O → D-Fructose 6-phosphate + phosphate | cytoplasm | 3.1.3.11 | 1159055.3.1548_8.peg | -
beta-D-Glucose 6-phosphate ketol-isomerase | beta-D-glucose 6-phosphate ⇌ D-Fructose 6-phosphate | cytoplasm | 5.3.1.9 | HMPREF1427_RS08780 or WP_001966280.1 | -
Glucose-6-Phosphate Isomerase | D-Glucose 6-phosphate ⇌ D-Fructose 6-phosphate | cytoplasm | 5.3.1.9 | 1159055.3.447_27.peg | -
Hexokinase (D-Glucose:ATP) | ATP + D-glucose → ADP + D-Glucose 6-phosphate + H+ | cytoplasm | 2.7.1.1, 2.7.1.2 | HMPREF1427_RS02510 or WP_001126904.1 | -
alpha-D-Glucose 6-phosphate ketol-isomerase | D-Glucose 6-phosphate ⇌ beta-D-glucose 6-phosphate | cytoplasm | 5.3.1.9 | HMPREF1427_RS08780 or WP_001966280.1 | -
Phosphoglucomutase | D-Glucose 1-phosphate ⇌ D-Glucose 6-phosphate | cytoplasm | 5.4.2.2, 5.4.2.5, 5.4.2.8 | HMPREF1427_RS03275 | -
ATPD-glucose 6-phosphotransferase | ATP + beta D-glucose → ADP + beta-D-glucose 6-phosphate + H+ | cytoplasm | 2.7.1.1 | WP_001126904.1 or HMPREF1427_RS02510 | -
Phosphofructokinase | ATP + D-Tagatose 6-phosphate → ADP + H+ + D-Tagatose 1,6-biphosphate | cytoplasm | 2.7.1.11 | WP_001966332.1 | -
Phosphoglycerate Mutase | D-Glycerate 2-phosphate ⇌ 3-Phospho-D-glycerate | cytoplasm | 5.4.2.1, 5.4.2.11, 5.4.2.12 | 1159055.3.489_34.peg | -
phosphoenolpyruvate synthase | ATP + H2O + Pyruvate → AMP + 2 H+ + Phosphoenolpyruvate + phosphate | cytoplasm | 2.7.9.2 | HMPREF1427_RS04195 or WP_001954548.1 | -
D-Glyceraldehyde:NAD+ Oxidoreductase Ec:1.2.1.3 | D-Glyceraldehyde + H2O + NAD+ ⇌ D-glycerate + 2 H+ + NADH | cytoplasm | 1.2.1.3 | WP_001964969.1 | -
pyruvate dehydrogenase (lipoamide) | H+ + lipoamide + Pyruvate → S-Acetyldihydrolipoamide + CO2 | cytoplasm | 1.2.4.1 | - | -
pyruvate dehydrogenase (dihydrolipoamide) reversible | S-Acetyldihydrolipoamide + CoA ⇌ Acetyl-CoA + dihydrolipoamide | cytoplasm | 2.3.1.12 | - | -
pyruvate dehydrogenase (dihydrolipoamide dehydrogenase) | dihydrolipoamide + NAD+ → H+ + lipoamide + NADH | cytoplasm | 1.8.1.4 | - | -

Genes: HMPREF1427_RS02515, HMPREF1427_RS07045, WP_025451526.1, WP_001964969.1, HMPREF1427_RS03275, 1159055.3.995_3.peg, 1159055.3.1016_5.peg, 1159055.3.1548_8.peg, HMPREF1427_RS08780, WP_001966280.1, 1159055.3.1394_11.peg, 1159055.3.1603_11.peg, HMPREF1427_RS02510, WP_001126904.1, WP_001966332.1, 1159055.3.447_27.peg, 1159055.3.1395_30.peg, 1159055.3.489_34.peg, HMPREF1427_RS04195, WP_001954548.1, 1159055.3.1035_45.peg